De Novo Triacylglycerol Biosynthesis TG(22:2(13Z,16Z)/20:1(11Z)/22:4(7Z,10Z,13Z,16Z)) (SMP0025075, PW025950)

Organism: Homo sapiens
Category: Metabolite Pathway / Metabolic

Description:
A triglyceride (TG, triacylglycerol, TAG, or triacylglyceride) is an ester derived from glycerol and three fatty acids. Triglycerides are the main constituents of body fat in humans and other animals, as well as vegetable fat. They are also present in the blood to enable the bidirectional transference of adipose fat and blood glucose from the liver, and are a major component of human skin oils. (Wikipedia) De novo biosynthesis of triglycerides is also known as the phosphatidic acid pathway, and it is mainly associated with the liver and adipose tissue. All membrane-localized enzymes are coloured dark green in the image. First, dihydroxyacetone phosphate (or glycerone phosphate) from glycolysis is used by the cytosolic enzyme glycerol-3-phosphate dehydrogenase [NAD(+)] to synthesize sn-glycerol 3-phosphate. Second, the mitochondrial outer membrane enzyme glycerol-3-phosphate acyltransferase esterifies an acyl-group to the sn-1 position of sn-glycerol 3-phosphate to form 1-acyl-sn-glycerol 3-phosphate (lysophosphatidic acid or LPA). The next three steps are localized to the endoplasmic reticulum membrane. The enzyme 1-acyl-sn-glycerol-3-phosphate acyltransferase converts LPA into phosphatidic acid (1,2-diacyl-sn-glycerol 3-phosphate) by esterifying an acyl-group to the sn-2 position of the glycerol backbone. Next, magnesium-dependent phosphatidate phosphatase catalyzes the conversion of phosphatidic acid into diacylglycerol. Last, the enzyme diacylglycerol O-acyltransferase synthesizes triacylglycerol from diacylglycerol and a fatty acyl-CoA.

Steps:
1. NADH + Dihydroxyacetone phosphate + Hydrogen Ion => NAD + Glycerol 3-phosphate; enzyme: Glycerol-3-phosphate dehydrogenase [NAD(+)], cytoplasmic (GPD1)
2. Docosadienoyl-CoA + Glycerol 3-phosphate => Coenzyme A + LPA(22:2(13Z,16Z)/0:0); enzyme: Glycerol-3-phosphate acyltransferase 1, mitochondrial (GPAM)
3. Gondoyl-CoA + LPA(22:2(13Z,16Z)/0:0) => Coenzyme A + PA(22:2(13Z,16Z)/20:1(11Z)); enzyme: 1-acyl-sn-glycerol-3-phosphate acyltransferase alpha (AGPAT1)
4. Water + PA(22:2(13Z,16Z)/20:1(11Z)) => DG(22:2(13Z,16Z)/20:1(11Z)/0:0) + Phosphate; enzyme: Phosphatidate phosphatase LPIN1 (LPIN1)
5. DG(22:2(13Z,16Z)/20:1(11Z)/0:0) + Adrenoyl-CoA => Coenzyme A + TG(22:2(13Z,16Z)/20:1(11Z)/22:4(7Z,10Z,13Z,16Z)); enzyme: Diacylglycerol O-acyltransferase 1 (DGAT1)

Linked pathways:
Glycolysis via Dihydroxyacetone phosphate

Proteins:
Glycerol-3-phosphate acyltransferase 1, mitochondrial (GPAM, Q9HCL2); Glycerol-3-phosphate dehydrogenase [NAD(+)], cytoplasmic (GPD1, P21695); 1-acyl-sn-glycerol-3-phosphate acyltransferase alpha (AGPAT1, Q99943); Diacylglycerol O-acyltransferase 1 (DGAT1, O75907); Phosphatidate phosphatase LPIN1 (LPIN1, Q14693)

Metabolites:
Adrenoyl-CoA; Coenzyme A; DG(22:2(13Z,16Z)/20:1(11Z)/0:0); Dihydroxyacetone phosphate; Docosadienoyl-CoA; Glycerol 3-phosphate; Gondoyl-CoA; Hydrogen Ion; LPA(22:2(13Z,16Z)/0:0); NAD; NADH; PA(22:2(13Z,16Z)/20:1(11Z)); Phosphate; TG(22:2(13Z,16Z)/20:1(11Z)/22:4(7Z,10Z,13Z,16Z)); Water

References:
PMID 18238778, PMID 21873652, PMID 16214399, PMID 8944226, PMID 24549054, PMID 7772607, PMID 14702039, PMID 17974005